AGORA2 Moraxella catarrhalis BC8: Purine catabolism
Organism: Moraxella catarrhalis BC8
8 reactions and 12 genes.
Reactions are grouped by the subsystem they have in other AGORA2 strains.

1. 5aizc decarboxylase (5AIZCDC), EC 4.1.1.21
   5-amino-1-(5-phospho-D-ribosyl)imidazole-4-carboxylate + H+ -> 5-amino-1-(5-phospho-D-ribosyl)imidazole + CO2  (cytoplasm)
   Genes: (E9U_RS05290 and E9U_RS05295) or E9U_RS05290 or E9U_RS05295

2. 5-Hydroxyisourate amidohydrolase (5HISAH)
   5-Hydroxyisourate + H2O <-> 5-Hydroxy-2-oxo-4-ureido-2,5-dihydro-1H-imidazole-5-carboxylate + H+  (cytoplasm)
   Genes: E9U_RS07440 or pyrC [WP_036335270.1] or E9U_RS05260

3. adenosine hydrolase (ADNUC), EC 3.2.2.8
   Adenosine + H2O -> Adenine + D-ribose  (cytoplasm)
   Genes: ahcY [WP_003671565.1] or E9U_RS06775

4. Allantoate amidinohydrolase (ALLTAH), EC 3.5.3.4
   allantoate + H2O <-> (-)-Ureidoglycolate + Urea  (cytoplasm)
   Genes: WP_003660860.1

5. 5-Nucleotidase (IMP) (NTD11), EC 3.1.3.5, 3.1.3.99
   H2O + IMP -> Inosine + phosphate  (cytoplasm)
   Genes: E9U_RS07250 or DQN50_RS01505 [WP_003657791.1]

6. Purine-Nucleoside Phosphorylase (Inosine) (PUNP5), EC 2.4.2.1, 2.4.2.15
   Inosine + phosphate <-> Hypoxanthine + alpha-D-Ribose 1-phosphate  (cytoplasm)
   Genes: WP_003656750.1

7. Purine-Nucleoside Phosphorylase (Guanosine) (PUNP3), EC 2.4.2.1, 2.4.2.15
   Guanosine + phosphate <-> Guanine + alpha-D-Ribose 1-phosphate  (cytoplasm)
   Genes: WP_003656750.1

8. Xanthine phosphoribosyltransferase, reversible (XPPTr), EC 2.4.2.22, 2.4.2.8
   Diphosphate + Xanthosine 5-phosphate <-> 5-Phospho-alpha-D-ribose 1-diphosphate + Xanthine  (cytoplasm)
   Genes: E9U_RS05525